One subsystem of bin_219 (David-Lee86/min-com-choc), a genome-scale metabolic model of an organism or community that the file does not name: 3 reactions and 2 genes.

1. RXN-19298
   β-nicotinate D-ribonucleotide + benzimidazole => benzimidazole ribotide phosphate + nicotinate + H+  (cytosol)

2. RXN-19302
   adenosylcobinamide-GDP + benzimidazole ribotide phosphate => Coα-[α-(benzimidazolyl)]-Coβ-adenosylcobamide 5'-phosphate + GMP + H+  (cytosol)

3. RXN-19326
   Coα-[α-(benzimidazolyl)]-Coβ-adenosylcobamide 5'-phosphate + H2O => Coα-[α-(benzimidazolyl)]-Coβ-adenosylcobamide + phosphate  (cytosol)
   Genes: (bin_219_contig25_38652_39212_-) or (bin_219_contig25_39073_39339_-)

Subsystem: benzimidazolyl adenosylcobamide biosynthesis from adenosylcobinamide-GDP